Achromobacter xylosoxidans GCF_002192705.1 (cristalzucsd/Achromobacter_xylosoxidans), a genome-scale metabolic model of Achromobacter xylosoxidans: subsystems with one or two reactions
The model file names no subsystems; reactions are grouped by the subsystem or pathway that their identifiers have in BiGG, VMH, KEGG or MetaCyc, so a group may be only a fragment of its pathway.

1. HCO3 equilibration reaction, EC 4.2.1.1
   H2O + CO2 <=> H+ + Bicarbonate  (cytoplasm)
   Genes: G_WP_088140399__46__1 [WP_088140399.1] or G_WP_088154414__46__1 [WP_088154414.1]
Subsystem: Butanoate metabolism

1. Uricase, EC 1.7.3.3
   O2 + 2 H2O + Urate => Hydrogen peroxide + CO2 + Allantoin  (cytoplasm)
   Genes: G_WP_088157561__46__1 [WP_088157561.1]
Subsystem: Nucleotides and nucleic acids

1. Superoxide dismutase, EC 1.15.1.1
   2 H+ + 2 Superoxide anion => O2 + Hydrogen peroxide  (cytoplasm)
   Genes: G_WP_088141362__46__1 [WP_088141362.1] or G_WP_088154256__46__1 [WP_088154256.1]
2. Catalase, EC 1.11.1.21, 1.11.1.6
   2 Hydrogen peroxide => O2 + 2 H2O  (cytoplasm)
   Genes: G_WP_088143548__46__1 [WP_088143548.1] or G_WP_088143548__46__1 [WP_088143548.1]
Subsystem: ROS Detoxification

1. Choline dehydrogenase, EC 1.1.1.1
   NAD+ + Choline => H+ + Betaine aldehyde + NADH  (cytoplasm)
   Genes: G_WP_088140647__46__1 [WP_088140647.1] or G_WP_088142178__46__1 [WP_088142178.1] or G_WP_088157134__46__1 [WP_088157134.1]
Subsystem: Other Amino Acid Metabolism

1. Trans-aconitate methyltransferase, EC 2.1.1.144
   S-Adenosyl-L-methionine + Trans-Aconitate => S-Adenosyl-L-homocysteine + E-3-carboxy-2-pentenedioate 6-methyl ester  (cytoplasm)
   Genes: G_WP_088154519__46__1 [WP_088154519.1]
2. Aconitate isomerase (spontaneous), EC 5.3.3.7
   Trans-Aconitate <=> Cis-Aconitate  (cytoplasm)
   Genes: none (spontaneous)
Subsystem: Alternate Carbon

1. ATP maintenance requirement, EC 3.6.1.5, 3.6.3.34, 3.6.3.20, 3.6.3.53, 3.6.3.8, 3.6.3.32, 3.6.4.12, 3.6.3.48, 3.6.3.40, 3.6.3.9, 3.6.3.23, 3.6.3.22, 3.6.3.54, 3.6.3.1, 3.6.1.8, 3.6.3.29, 3.6.3.17, 3.6.3.50, 3.6.3.39, 3.6.3.19, 3.6.3.4, 3.6.3.35, 3.6.3.16, 3.6.4.4, 3.6.3.37, 3.6.4.8, 3.6.3.31, 3.6.3.6, 3.6.4.5, 3.6.3.52, 3.6.3.2, 3.6.3.14, 3.6.3.51, 3.6.3.25, 3.6.3.38, 3.6.3.33, 3.6.3.43, 3.6.4.10, 3.6.4.13, 3.6.3.3, 3.6.3.10, 3.6.3.24, 3.6.3.44, 3.6.3.15, 3.6.3.5, 3.6.1.3, 3.6.1.15, 3.6.4.2, 3.6.4.3, 3.6.3.42, 3.6.3.11, 3.6.3.28, 3.6.3.30, 3.6.4.1, 3.6.4.11, 3.6.3.47, 3.6.4.6, 3.6.3.36, 3.6.3.21, 3.6.3.12, 3.6.3.18, 3.6.3.26, 3.6.3.27, 3.6.3.7, 3.6.4.9, 3.6.4.7, 3.6.3.46, 3.6.3.41, 3.6.3.49
   ATP + H2O => H+ + ADP + Phosphate  (cytoplasm)
2. Nucleoside-triphosphatase (ATP), EC 3.6.1.5, 3.6.3.34, 3.6.3.20, 3.6.3.53, 3.6.3.8, 3.6.3.32, 3.6.4.12, 3.6.3.48, 3.6.3.40, 3.6.3.9, 3.6.3.23, 3.6.3.22, 3.6.3.54, 3.6.3.1, 3.6.1.8, 3.6.3.29, 3.6.3.17, 3.6.3.50, 3.6.3.39, 3.6.3.19, 3.6.3.4, 3.6.3.35, 3.6.3.16, 3.6.4.4, 3.6.3.37, 3.6.4.8, 3.6.3.31, 3.6.3.6, 3.6.4.5, 3.6.3.52, 3.6.3.2, 3.6.3.14, 3.6.3.51, 3.6.3.25, 3.6.3.38, 3.6.3.33, 3.6.3.43, 3.6.4.10, 3.6.4.13, 3.6.3.3, 3.6.3.10, 3.6.3.24, 3.6.3.44, 3.6.3.15, 3.6.3.5, 3.6.1.3, 3.6.1.15, 3.6.4.2, 3.6.4.3, 3.6.3.42, 3.6.3.11, 3.6.3.28, 3.6.3.30, 3.6.4.1, 3.6.4.11, 3.6.3.47, 3.6.4.6, 3.6.3.36, 3.6.3.21, 3.6.3.12, 3.6.3.18, 3.6.3.26, 3.6.3.27, 3.6.3.7, 3.6.4.9, 3.6.4.7, 3.6.3.46, 3.6.3.41, 3.6.3.49
   ATP + H2O => H+ + ADP + Phosphate  (cytoplasm)
   Genes: G_WP_088139225__46__1 [WP_088139225.1] or G_WP_088138702__46__1 [WP_088138702.1]
Subsystem: Biomass and maintenance functions

1. Hydrogen peroxide reductase (thioredoxin), EC 1.11.1.15, 1.11.1.16
   Hydrogen peroxide + Reduced thioredoxin => Oxidized thioredoxin + 2 H2O  (cytoplasm)
   Genes: (G_WP_042796792__46__1 [WP_042796792.1] and I6I48_RS11345 [WP_006389231.1]) or G_WP_088139338__46__1 [WP_088139338.1] or G_WP_088158242__46__1 [WP_088158242.1] or G_WP_054453993__46__1 [WP_054453993.1] or G_WP_088141124__46__1 [WP_088141124.1] or G_WP_013394055__46__1 [WP_013394055.1]
Subsystem: Cofactor and Prosthetic Group Metabolism

1. Flavodoxin reductase (NADPH)
   2 Flavodoxin semi oxidized + NADPH => 2 Flavodoxin reduced + H+ + NADP+  (cytoplasm)
   Genes: G_WP_088154764__46__1 [WP_088154764.1]
Subsystem: Iron uptake and metabolism

1. 3-oxoadipyl-CoA thiolase, EC 2.3.1.16, 2.3.1.174
   3-Oxoadipyl-CoA + CoA => Acetyl-CoA + Succinyl-CoA  (cytoplasm)
   Genes: G_WP_059376625__46__1 [WP_059376625.1] or G_WP_088157974__46__1 [WP_088157974.1] or G_WP_088157942__46__1 [WP_088157942.1] or G_WP_088153671__46__1 [WP_088153671.1] or G_WP_088141719__46__1 [WP_088141719.1] or G_WP_088154975__46__1 [WP_088154975.1] or G_WP_088159552__46__1 [WP_088159552.1]
Subsystem: Benzoate degradation

1. Hydroxymethylglutaryl-CoA lyase, EC 4.1.3.4
   Hydroxymethylglutaryl CoA => Acetyl-CoA + Acetoacetate  (cytoplasm)
   Genes: G_WP_088158966__46__1 [WP_088158966.1]
Subsystem: Terpenoid backbone biosynthesis

1. Cyanide sulfurtransferase, EC 2.8.1.1
   Hydrogen cyanide + Thiosulfate => Thiocyanate + H+ + Sulfite  (cytoplasm)
   Genes: G_WP_088139276__46__1 [WP_088139276.1]
Subsystem: Sulfite metabolism

1. Methylcrotonoyl-CoA carboxylase, EC 6.4.1.4
   ATP + Bicarbonate + 3-Methylbut-2-enoyl-CoA => H+ + ADP + Phosphate + 3-Methylglutaconyl-CoA  (cytoplasm)
   Genes: G_WP_143218573__46__1 [WP_143218573.1] and G_WP_088156194__46__1 [WP_088156194.1]
2. 2-oxoisovalerate dehydrogenase (acylating; 4-methyl-2-oxopentaoate), EC 1.2.1, 1.2.1.25
   NAD+ + 4-Methyl-2-oxopentanoate + CoA <=> NADH + CO2 + Isovaleryl-CoA  (cytoplasm)
   Genes: G_WP_054456573__46__1 [WP_054456573.1] and G_WP_088156267__46__1 [WP_088156267.1] and G_WP_088140003__46__1 [WP_088140003.1] and G_WP_054456573__46__1 [WP_054456573.1]
Subsystem: Valine, leucine and isoleucine degradation

1. Glutathione peridoxase, EC 1.11.1.9
   2 Reduced glutathione + Hydrogen peroxide => 2 H2O + Oxidized glutathione  (cytoplasm)
   Genes: G_WP_088158242__46__1 [WP_088158242.1]
Subsystem: Glutathione metabolism

1. Selenophosphate synthase, EC 2.7.9.3
   ATP + H2O + Selenide => Phosphate + AMP + Selenophosphate  (cytoplasm)
   Genes: G_WP_088143818__46__1 [WP_088143818.1]
Subsystem: Selenoamino acid metabolism

1. Betaine-aldehyde dehydrogenase, EC 1.2.1.8
   NADP+ + H2O + Betaine aldehyde => 2 H+ + Glycine betaine + NADPH  (cytoplasm)
   Genes: G_WP_088157748__46__1 [WP_088157748.1]
Subsystem: Alternate Carbon and Nitrogen source, Amines and Polyamines Metabolism

1. Betaine-aldehyde dehydrogenase, EC 1.2.1.8
   NAD+ + H2O + Betaine aldehyde => 2 H+ + Glycine betaine + NADH  (cytoplasm)
   Genes: G_WP_088157748__46__1 [WP_088157748.1]
Subsystem: Glycine, serine and threonine metabolism